1033736.3 (emmamglass/ProbioticsAndWomensHealth): Carbon fixation pathways in prokaryotes
Organism: Brevibacterium senegalense
3 reactions and 4 genes.
The model file names no subsystems; reactions are grouped by the subsystem or pathway that their identifiers have in BiGG, VMH, KEGG or MetaCyc, so a group may be only a fragment of its pathway.
The model names genes by KEGG entries, such as app:CAP2UW1_2506. These are probably homologs, not this organism's own genes.

reaction | equation | compartment | EC | gene rule | PMID
Succinyl-Coa:Malate Coa-Transferase | Succinyl-CoA + L-Malate ⇌ Malyl-CoA + Succinate | cytosol | 2.8.3.-, 2.8.3.22 | app:CAP2UW1_2506 | -
Propanoyl-Coa:Nadp+ 2-Oxidoreductase, Nucleus | NADP + Propionyl-CoA ⇌ NADPH + H+ + Acrylyl-CoA | cytosol | 1.3.1.-, 1.3.1.84 | ccx:COCOR_03605 or sur:STAUR_8160 | -
Mesaconyl-Coa C1,C4-Coa-Mutase | Mesaconyl-CoA ⇌ (E)-3-carboxybut-2-enoyl-CoA | cytosol | 2.8.3.-, 5.4.1.3 | bri:FDF13_04985 | -

Genes: app:CAP2UW1_2506, ccx:COCOR_03605, sur:STAUR_8160, bri:FDF13_04985